1203566.0 (lanl/friendlyNets): Pentose phosphate pathway
Organism: Corynebacterium sp. KPL1859
11 reactions and 11 genes.
The model file names no subsystems; reactions are grouped by the subsystem or pathway that their identifiers have in BiGG, VMH, KEGG or MetaCyc, so a group may be only a fragment of its pathway.

1. ATP:D-ribose 5-phosphotransferase (rxn00772_c0), EC 2.7.1.15
   ATP + D-Ribose → ADP + H+ + ribose-5-phosphate  (cytosol)
   Genes: ERS77941.1

2. D-ribose-5-phosphate aldose-ketose-isomerase (rxn00777_c0), EC 5.3.1.6
   ribose-5-phosphate ⇌ D-Ribulose5-phosphate  (cytosol)
   Genes: ERS80352.1

3. D-Ribulose-5-phosphate 3-epimerase (rxn01116_c0), EC 5.1.3.1
   D-Ribulose5-phosphate ⇌ D-Xylulose5-phosphate  (cytosol)
   Genes: ERS80790.1

4. Sedoheptulose-7-phosphate:D-glyceraldehyde-3-phosphate glycolaldehyde transferase (rxn01200_c0), EC 2.2.1.1
   Glyceraldehyde3-phosphate + Sedoheptulose7-phosphate ⇌ ribose-5-phosphate + D-Xylulose5-phosphate  (cytosol)
   Genes: ERS80771.1

5. ATP:D-ribose-5-phosphate diphosphotransferase (rxn00770_c0), EC 2.7.6.1
   ATP + ribose-5-phosphate ⇌ AMP + H+ + PRPP  (cytosol)
   Genes: ERS76520.1

6. 6-Phospho-D-glucono-1,5-lactone lactonohydrolase (rxn01476_c0), EC 3.1.1.31
   6-phospho-D-glucono-1-5-lactone + H2O → H+ + 6-Phospho-D-gluconate  (cytosol)
   Genes: ERS80775.1

7. 6-Phospho-D-gluconate:NADP+ 2-oxidoreductase (decarboxylating) (rxn01115_c0), EC 1.1.1.351, 1.1.1.44
   NADP + 6-Phospho-D-gluconate → NADPH + CO2 + D-Ribulose5-phosphate  (cytosol)
   Genes: ERS80695.1

8. 2-deoxy-D-ribose-5-phosphate acetaldehyde-lyase (D-glyceraldehyde-3-phosphate-forming) (rxn00784_c0), EC 4.1.2.4
   deoxyribose-5-phosphate ⇌ Acetaldehyde + Glyceraldehyde3-phosphate  (cytosol)
   Genes: ERS78989.1 or ERS78721.1

9. sedoheptulose-7-phosphate:D-glyceraldehyde-3-phosphate glyceronetransferase (rxn01333_c0), EC 2.2.1.2
   Sedoheptulose7-phosphate + Glyceraldehyde3-phosphate ⇌ D-fructose-6-phosphate + D-Erythrose4-phosphate  (cytosol)
   Genes: ERS80772.1

10. Deoxyribokinase (rxn01987_c0), EC 2.7.1.15
   ADP + H+ + deoxyribose-5-phosphate ⇌ Thyminose + ATP  (cytosol)
   Genes: ERS77941.1

11. ATP:D-Gluconate 6-phosphotransferase (rxn01275_c0), EC 2.7.1.12
   GLCN + ATP → ADP + H+ + 6-Phospho-D-gluconate  (cytosol)
   Genes: ERS77750.1